One subsystem of AGORA2 Streptococcus agalactiae GB00555, a genome-scale metabolic model of Streptococcus agalactiae GB00555, version 2.01: 6 reactions and 6 genes.

1. 5-Hydroxy-L-Tryptophan Decarboxy-Lyase, EC 4.1.1.28
   5-hydroxy-L-tryptophan + H+ => CO2 + Serotonin  (cytosol)
   Genes: SAG0328_RS119670 or WP_000019266.1

2. 5-Hydroxykynurenamine Decarboxy-Lyase, EC 4.1.1.28
   5-hydroxykynurenine + H+ => 5-Hydroxykynurenamine + CO2  (cytosol)
   Genes: SAG0328_RS119670 or WP_000019266.1

3. Acetyl Coenzyme A C-Acetyltransferase, EC 2.3.1.9
   2 Acetyl-CoA <=> Acetoacetyl-CoA + CoA  (cytosol)
   Genes: SAG0328_RS117795 or (WP_000796097.1 or SAG0328_RS117795)

4. 5-(2-Formylethyl)-4,6-dihydroxypicolinate: NADP+ Oxidoreductase
   5-(beta-Formylethyl)-4,6-dihydroxypicolinate + H2O + NADP+ <=> 5-(beta-Carboxyethyl)-4,6-dihydroxypicolinate + 2 H+ + NADPH  (cytosol)
   Genes: SAG0328_RS118620 or WP_000542450.1

5. 5-(2-Formylethyl)-4,6-dihydroxypicolinate: NAD+ Oxidoreductase
   5-(beta-Formylethyl)-4,6-dihydroxypicolinate + H2O + NAD+ <=> 5-(beta-Carboxyethyl)-4,6-dihydroxypicolinate + 2 H+ + NADH  (cytosol)
   Genes: SAG0328_RS118620 or WP_000542450.1

6. L-Tryptophan Decarboxy-Lyase, EC 4.1.1.28
   H+ + L-tryptophan => CO2 + Tryptamine  (cytosol)
   Genes: SAG0328_RS119670 or WP_000019266.1

Genes: SAG0328_RS119670, WP_000019266.1, SAG0328_RS117795, WP_000796097.1, SAG0328_RS118620, WP_000542450.1

Subsystem: Tryptophan metabolism